Cardiolipin Biosynthesis CL(18:1(9Z)/18:2(9Z,12Z)/20:5(5Z,8Z,11Z,14Z,17Z)/16:1(9Z)) (SMP0653314)

Organism: Rattus norvegicus
Category: Metabolite Pathway / Metabolic
Propagated by homology from SMP0214

Summary:
Cardiolipin (CL) is an important component of the inner mitochondrial membrane where it constitutes about 20% of the total lipid composition. It is essential for the optimal function of numerous enzymes that are involved in mitochondrial energy metabolism (Wikipedia). Cardiolipin biosynthesis occurs mainly in the mitochondria, but there also exists an alternative synthesis route for CDP-diacylglycerol that takes place in the endoplasmic reticulum. This second route may supplement this pathway. All membrane-localized enzymes are coloured dark green in the image. First, dihydroxyacetone phosphate (or glycerone phosphate) from glycolysis is used by the cytosolic enzyme glycerol-3-phosphate dehydrogenase [NAD(+)] to synthesize sn-glycerol 3-phosphate. Second, the mitochondrial outer membrane enzyme glycerol-3-phosphate acyltransferase esterifies an acyl-group to the sn-1 position of sn-glycerol 3-phosphate to form 1-acyl-sn-glycerol 3-phosphate (lysophosphatidic acid or LPA). Third, the enzyme 1-acyl-sn-glycerol-3-phosphate acyltransferase converts LPA into phosphatidic acid (PA or 1,2-diacyl-sn-glycerol 3-phosphate) by esterifying an acyl-group to the sn-2 position of the glycerol backbone. PA is then transferred to the inner mitochondrial membrane to continue cardiolipin synthesis. Fourth, magnesium-dependent phosphatidate cytidylyltransferase catalyzes the conversion of PA into CDP-diacylglycerol. Fifth, CDP-diacylglycerol--glycerol-3-phosphate 3-phosphatidyltransferase synthesizes phosphatidylglycerophosphate (PGP). Sixth, phosphatidylglycerophosphatase and protein-tyrosine phosphatase dephosphorylates PGP to form phosphatidylglycerol (PG). Last, cardiolipin synthase catalyzes the synthesis of cardiolipin by transferring a phosphatidyl group from a second CDP-diacylglycerol to PG. It requires a divalent metal cation cofactor.

References:
PMID 15057822, PMID 22673903, PMID 15489334, PMID 15632090